Cardiolipin Biosynthesis CL(15:0/a-21:0/i-21:0/24:0) (SMP0663351)

Organism: Rattus norvegicus
Category: Metabolite Pathway / Metabolic
Propagated by homology from SMP0222838

Summary
Cardiolipin (CL) is an important component of the inner mitochondrial membrane where it constitutes about 20% of the total lipid composition. It is essential for the optimal function of numerous enzymes that are involved in mitochondrial energy metabolism (Wikipedia). Cardiolipin biosynthesis occurs mainly in the mitochondria, but there also exists an alternative synthesis route for CDP-diacylglycerol that takes place in the endoplasmic reticulum. This second route may supplement this pathway. All membrane-localized enzymes are coloured dark green in the image. First, dihydroxyacetone phosphate (or glycerone phosphate) from glycolysis is used by the cytosolic enzyme glycerol-3-phosphate dehydrogenase [NAD(+)] to synthesize sn-glycerol 3-phosphate. Second, the mitochondrial outer membrane enzyme glycerol-3-phosphate acyltransferase esterifies an acyl-group to the sn-1 position of sn-glycerol 3-phosphate to form 1-acyl-sn-glycerol 3-phosphate (lysophosphatidic acid or LPA). Third, the enzyme 1-acyl-sn-glycerol-3-phosphate acyltransferase converts LPA into phosphatidic acid (PA or 1,2-diacyl-sn-glycerol 3-phosphate) by esterifying an acyl-group to the sn-2 position of the glycerol backbone. PA is then transferred to the inner mitochondrial membrane to continue cardiolipin synthesis. Fourth, magnesium-dependent phosphatidate cytidylyltransferase catalyzes the conversion of PA into CDP-diacylglycerol. Fifth, CDP-diacylglycerol--glycerol-3-phosphate 3-phosphatidyltransferase synthesizes phosphatidylglycerophosphate (PGP). Sixth, phosphatidylglycerophosphatase and protein-tyrosine phosphatase dephosphorylates PGP to form phosphatidylglycerol (PG). Last, cardiolipin synthase catalyzes the synthesis of cardiolipin by transferring a phosphatidyl group from a second CDP-diacylglycerol to PG. It requires a divalent metal cation cofactor.

References
PMID 15057822, PMID 22673903, PMID 15489334, PMID 15632090